Faecimonas_intestinavium_corn_gapFilled_adapted (ParkinsonLab/Chicken_microbiome): Exchange and demand reactions
Organism: an organism or community that the file does not name
105 reactions.

Boundary reactions, extracellular space, both ways: Phosphate; Zn2+; Co2+; fe3; Ca2+; Cu2+; Fe2+; Na+; Myristic acid; Palmitate; hexadecenoate; ocdca; octadecenoate; Urea; cellulose; Mg; K+; Cl-; Mn2+; L-Lysine; L-Threonine; L-Methionine; L-Cysteine; L-Tryptophan; L-Isoleucine; L-Valine; L-Leucine; L-Phenylalanine; L-Tyrosine; L-Histidine; L-Arginine; L-Alanine; L-Asparagine; L-Glutamate; Glycine; L-Serine; L-Proline; Thiamin; Riboflavin; Pyridoxol; Choline; Sulfate; Sucrose; Stachyose; N-Acetyl-D-glucosamine; N-Acetyl-beta-D-glucosaminyl-1,6-(N-acetyl-beta-D-glucosaminyl-1,3)- N-acetyl-D-galactosaminyl-R; N-Acetyl-beta-D-glucosaminyl-1,3-N-acetyl-D-galactosaminyl-R.

Boundary reactions, extracellular space, leaves the system: Ni2+; Cd2+; Puromycin; H+; Decanoate; ddca; tetradecenoate; Hexanoate; octanoate; Hg2+; kdo2-lipid a; Pb; CoA; Cholate; (5beta,7alpha,12alpha)-7,12-dihydroxy-3-oxocholan-24-oate; H2O; NH3; CO2; O2; 5-Methylthio-D-ribose; Acetate; Propionate; (R)-1,2-Propanediol; 1,2-Propanediol; Acetaldehyde; HCN; DMSO; Methyl sulfide; Ethanol; Formaldehyde; D-Glyceraldehyde; H2O2; H2S; H2; indol; Molybdate; Nitrous oxide; NO; Propanal; (CH3)3NO; MTTL; Methane; CO; Methanol; N2; hn; n-Butanol; Acetone; 1,3-Propanediol; D-Glucose; Fumarate; Succinate; Glycolaldehyde; Pyruvate; Heme; Butyrate.

Boundary reactions, cytosol, leaves the system: p-Cresol; Biomass.